Methane metabolism in an organism or community that the file does not name
Subsystem of bin42.mdl (vicru93/Community-scale-metabolic-modelling-in-AD), a genome-scale metabolic model of an organism or community that the file does not name. It holds 3 reactions and 4 genes.
The model file names no subsystems; reactions are grouped by the subsystem or pathway that their identifiers have in BiGG, VMH, KEGG or MetaCyc, so a group may be only a fragment of its pathway.

- ATP + D-fructose-6-phosphate => ADP + H+ + D-fructose-1,6-bisphosphate in the cytosol. ATP:D-fructose-6-phosphate 1-phosphotransferase (EC 2.7.1.11), encoded by bin42.fa_assembly.RAST.CDS.2918 and bin42.fa_assembly.RAST.CDS.2918_mRNA.
- D-fructose-1,6-bisphosphate <=> Glycerone-phosphate + Glyceraldehyde3-phosphate in the cytosol. D-fructose-1,6-bisphosphate D-glyceraldehyde-3-phosphate-lyase (glycerone-phosphate-forming) (EC 4.1.2.13), encoded by bin42.fa_assembly.RAST.CDS.1931_mRNA and bin42.fa_assembly.RAST.CDS.1931.
- GSH + Formaldehyde <=> S-(Hydroxymethyl)glutathione in the cytosol. S-(hydroxymethyl)glutathione synthase (EC 4.4.1.22), no gene assigned.